Glutathione metabolism in Shewanella sp. S7
Subsystem of Shewanella_sp_S7_bc7_testmultiplegenomes (TheMEMOLab/SalmonMicrobialGenomeAtlas_SMGA), a genome-scale metabolic model of Shewanella sp. S7. It holds 8 reactions and 15 genes.

reaction | equation | compartment | EC | gene rule | PMID
(5-Glutamyl)-peptide:amino-acid 5-glutamyltransferase | L-3-Cyanoalanine + L-glutamate + proton ⇌ gamma-Glutamyl-beta-cyanoalanine + Water | cytosol | - | Shewanella_sp._S7_bc7__testmultiplegenomes.RAST.CDS.1803 or Shewanella_sp._S7_bc7__testmultiplegenomes.RAST.CDS.790 | -
(5-Glutamyl)-peptide:amino-acid 5-glutamyltransferase | L-3-Cyanoalanine + L-glutamate + 2 proton → gamma-Glutamyl-3-aminopropiononitrile + Carbon dioxide + Water | cytosol | - | Shewanella_sp._S7_bc7__testmultiplegenomes.RAST.CDS.1803 or Shewanella_sp._S7_bc7__testmultiplegenomes.RAST.CDS.790 | -
Alanyl Aminopeptidase (Cys-Gly) | L-cysteinylglycine + Water → L-cysteine + Glycine | cytosol | 3.4.11.1, 3.4.11.2, 3.4.11.23 | Shewanella_sp._S7_bc7__testmultiplegenomes.RAST.CDS.4099 or Shewanella_sp._S7_bc7__testmultiplegenomes.RAST.CDS.9 or (Shewanella_sp._S7_bc7__testmultiplegenomes.RAST.CDS.3586 or Shewanella_sp._S7_bc7__testmultiplegenomes.RAST.CDS.539) or (Shewanella_sp._S7_bc7__testmultiplegenomes.RAST.CDS.3548 or Shewanella_sp._S7_bc7__testmultiplegenomes.RAST.CDS.3549 or Shewanella_sp._S7_bc7__testmultiplegenomes.RAST.CDS.1249) or Shewanella_sp._S7_bc7__testmultiplegenomes.RAST.CDS.9 or Shewanella_sp._S7_bc7__testmultiplegenomes.RAST.CDS.3437 | -
Gamma-Glutamylcysteine Synthetase | ATP + L-cysteine + L-glutamate → ADP + gamma-L-Glutamyl-L-cysteine + proton + hydrogenphosphate | cytosol | 6.3.2.2 | Shewanella_sp._S7_bc7__testmultiplegenomes.RAST.CDS.3745 | -
Glutathione Synthetase | ATP + gamma-L-Glutamyl-L-cysteine + Glycine → ADP + Reduced glutathione + proton + hydrogenphosphate | cytosol | 6.3.2.3 | Shewanella_sp._S7_bc7__testmultiplegenomes.RAST.CDS.3397 | -
Glutathione Peroxidase | 2 Reduced glutathione + Hydrogen peroxide → Oxidized glutathione + 2 Water | cytosol | - | Shewanella_sp._S7_bc7__testmultiplegenomes.RAST.CDS.4018 or Shewanella_sp._S7_bc7__testmultiplegenomes.RAST.CDS.1165 | -
glutathione disulfide reductase | 2 Reduced glutathione + Nicotinamide adenine dinucleotide phosphate ⇌ Oxidized glutathione + proton + Nicotinamide adenine dinucleotide phosphate - reduced | cytosol | - | Shewanella_sp._S7_bc7__testmultiplegenomes.RAST.CDS.2493 | -
Gamma-glutamyltransferase | L-cysteinylglycine + L-glutamate → Reduced glutathione + Water | cytosol | - | Shewanella_sp._S7_bc7__testmultiplegenomes.RAST.CDS.790 or Shewanella_sp._S7_bc7__testmultiplegenomes.RAST.CDS.1803 | -